Sterol Biosynthesis in Saccharomyces cerevisiae S288C
Subsystem of Results_151006_Aerobic_0.25_iMM904_NADcorrected_1127_FTHFLm_Rintala_Aerobic_g_m_n_c (tlawrence3/Tasmanian-Devil), a genome-scale metabolic model of Saccharomyces cerevisiae S288C. It holds 4 reactions and 5 genes.
The model file names no subsystems; reactions are grouped by the subsystem or pathway that their identifiers have in BiGG, VMH, KEGG or MetaCyc, so a group may be only a fragment of its pathway.

- Coenzyme_A + R Mevalonate ⇌ Hydroxymethylglutaryl_CoA in the cytosol. Hydroxymethylglutaryl CoA reductase (EC 1.1.1.34), encoded by HMG2 [YLR450W] or HMG1 [YML075C].
- R Mevalonate → R 5 Phosphomevalonate in the cytosol. Mevalonate kinase  gtp (EC 2.7.1.36), encoded by ERG12 [YMR208W].
- R 5 Phosphomevalonate → R 5 Diphosphomevalonate in the cytosol. Phosphomevalonate kinase (EC 2.7.4.2), encoded by ERG8 [YMR220W].
- R 5 Diphosphomevalonate → CO2 + Isopentenyl_diphosphate in the cytosol. Diphosphomevalonate decarboxylase (EC 4.1.1.33), encoded by MVD1 [YNR043W].

Genes: MVD1, HMG2, HMG1, ERG12, ERG8